One subsystem of RehMBEL1391 (m-jahn/genome-scale-models), a genome-scale metabolic model of Cupriavidus necator H16: 6 reactions and 9 genes.

1. 6-carboxyhexanoate--CoA ligase, EC 6.2.1.14
   CoA + 6-Carboxyhexanoate + ATP -> Diphosphate + AMP + Pimeloyl-CoA  (cytosol)
   Genes: H16_B1438 or H16_B0928

2. 8-amino-7-oxononanoate synthase, EC 2.3.1.47
   Pimeloyl-CoA + L-Alanine <-> CoA + 8-Amino-7-oxononanoate + CO2  (cytosol)
   Genes: H16_A0181

3. adenosylmethionine-8-amino-7-oxononanoate transaminase, EC 2.6.1.62
   8-Amino-7-oxononanoate + S-Adenosyl-L-methionine <-> S-Adenosyl-4-methylthio-2-oxobutanoate + H+ + 7,8-Diaminononanoate  (cytosol)
   Genes: H16_B2123 or H16_A0180

4. dethiobiotin synthase, EC 6.3.3.3
   ATP + 7,8-Diaminononanoate + CO2 -> Phosphate + ADP + Dethiobiotin + 3 H+  (cytosol)
   Genes: H16_A0182

5. Biotin synthase, EC 2.8.1.6
   S-Adenosyl-L-methionine + Sulfur + Dethiobiotin -> Biotin + L-Methionine + da-5 + H+  (cytosol)
   Genes: H16_A0183

6. biotin-[acetyl-CoAcarboxylase] ligase, EC 6.3.4.15
   Biotin + ATP -> Biotinyl-5'-AMP + Diphosphate  (cytosol)
   Genes: H16_A2946 or H16_A0135

Genes: H16_A0182, H16_B1438, H16_B0928, H16_A0183, H16_B2123, H16_A0180, H16_A2946, H16_A0135, H16_A0181

Subsystem: Biotin Metabolism